Glycolysis / Gluconeogenesis in an organism or community that the file does not name
Subsystem of SRR9205696.asm1 (Gibbons-Lab/2021_microbiome_course_data), a genome-scale metabolic model of an organism or community that the file does not name. It holds 29 reactions and 36 genes.
The model file names no subsystems; reactions are grouped by the subsystem or pathway that their identifiers have in BiGG, VMH, KEGG or MetaCyc, so a group may be only a fragment of its pathway.

reaction | equation | compartment | EC | gene rule | PMID
Alcohol dehydrogenase (ethanol, NADP) | Ethanol + NADP+ ⇌ Acetaldehyde + H+ + NADPH | cytosol | 1.1.1.1, 1.1.1.184, 1.1.1.2, 1.1.1.21, 1.1.1.71 | k141_35_87 | -
Enolase | D-Glycerate 2-phosphate ⇌ H2O + Phosphoenolpyruvate | cytosol | 4.2.1.11 | k141_14_381 | -
Pyruvate kinase | ADP + H+ + Phosphoenolpyruvate → ATP + Pyruvate | cytosol | 2.7.1.40 | k141_18_22 or k141_8_57 | -
L-lactate dehydrogenase | L-Lactate + NAD+ ⇌ H+ + NADH + Pyruvate | cytosol | 1.1.1.27 | k141_14_402 | -
Pyruvate dehydrogenase | CoA + NAD+ + Pyruvate → Acetyl-CoA + CO2 + NADH | cytosol | 1.2.1.51, 1.2.4.1, 1.8.1.4, 2.3.1.12 | k141_25_1 or k141_58_171 | -
Pyruvate-ferredoxin oxidoreductase | CoA + 2 Oxidized ferredoxin + Pyruvate → Acetyl-CoA + CO2 + 2 Reduced ferredoxin + H+ | cytosol | 1.2.7.1, 1.2.7.11 | k141_8_28 or (k141_58_153 and k141_58_154 and k141_58_155 and k141_8_28) | -
Phosphoenolpyruvate synthase | ATP + H2O + Pyruvate → AMP + 2 H+ + Phosphoenolpyruvate + Phosphate | cytosol | 2.7.9.2 | k141_49_62 | -
Glucose-1-phosphatase | D-Glucose 1-phosphate + H2O → D-Glucose + Phosphate | cytosol | 3.1.3.10 | k141_20_20 | -
Aldose 1-epimerase (glucose) | D-Glucose (glc__bD_c) ⇌ D-Glucose (glc__D_c) | cytosol | - | k141_30_22 | -
Hexokinase (D-glucose:ATP) | ATP + D-Glucose → ADP + D-Glucose 6-phosphate + H+ | cytosol | 2.7.1.1, 2.7.1.2 | k141_14_118 or k141_47_126 | -
Glucose-6-phosphate phosphatase | D-Glucose 6-phosphate + H2O → D-Glucose + Phosphate | cytosol | 3.1.3.58, 3.1.3.9 | k141_20_20 | -
Glucose-6-phosphate isomerase | D-Glucose 6-phosphate ⇌ D-Fructose 6-phosphate | cytosol | 5.3.1.9 | k141_35_221 | -
Fructose 6-phosphate aldolase | D-Fructose 6-phosphate ⇌ Dihydroxyacetone + Glyceraldehyde 3-phosphate | cytosol | 4.1.2 | k141_21_1 | -
Fructose-bisphosphate aldolase | D-Fructose 1,6-bisphosphate ⇌ Dihydroxyacetone phosphate + Glyceraldehyde 3-phosphate | cytosol | 4.1.2.13 | k141_14_293 or k141_58_117 | -
Triose-phosphate isomerase | Dihydroxyacetone phosphate ⇌ Glyceraldehyde 3-phosphate | cytosol | 5.3.1.1 | k141_36_207 or k141_44_112 | -
Glyceraldehyde-3-phosphate dehydrogenase | Glyceraldehyde 3-phosphate + NAD+ + Phosphate ⇌ 3-Phospho-D-glyceroyl phosphate + H+ + NADH | cytosol | 1.2.1.12, 1.2.1.59 | k141_14_493 | -
Phosphoglycerate kinase | 3-Phospho-D-glycerate + ATP ⇌ 3-Phospho-D-glyceroyl phosphate + ADP | cytosol | 2.7.2.3 | k141_44_112 | -
Glucose 6 phosphate isomerase | Beta D glucose 6 phosphate ⇌ D-Fructose 6-phosphate | cytosol | 5.3.1.9 | k141_35_221 | -
Phosphofructokinase | ATP + D-Fructose 6-phosphate → ADP + D-Fructose 1,6-bisphosphate + H+ | cytosol | 2.7.1.11 | k141_35_118 or k141_63_124 or (k141_35_118 and k141_63_124) | -
Fructose-bisphosphatase | D-Fructose 1,6-bisphosphate + H2O → D-Fructose 6-phosphate + Phosphate | cytosol | 3.1.3.11 | k141_8_34 | -
Glucose-6-phosphateisomerase,glycosome | Alpha-D-glucose 6 phosphate ⇌ D-Fructose 6-phosphate | cytosol | - | k141_35_221 | -
Phosphofructokinase (ppi-dependent | D-Fructose 1,6-bisphosphate + H+ + Phosphate → D-Fructose 6-phosphate + Diphosphate | cytosol | 2.7.1.90 | k141_63_124 | -
Glucose-1-phosphatase | D-Glucose 1-phosphate + H2O → D-Glucose + Phosphate | periplasm | 3.1.3.10 | k141_10_44 | -
Glycine-cleavage complex | Dihydrolipolprotein H2S2X + NAD+ → H+ + Lipoylprotein S2X + NADH | cytosol | 1.8.1.4 | k141_25_1 or k141_58_171 or (k141_25_1 and k141_58_171) or (k141_14_342 and k141_14_403 and k141_58_171) | -
Phosphoenolpyruvate carboxykinase (GTP) | GTP + Oxaloacetate → CO2 + GDP + Phosphoenolpyruvate | cytosol | 4.1.1.32 | k141_14_154 | -
Phosphoglucomutase | D-Glucose 1-phosphate ⇌ Alpha-D-glucose 6 phosphate | cytosol | 5.4.2.2, 5.4.2.5 | k141_58_187 | -
Phosphoglycerate mutase | D-Glycerate 2-phosphate ⇌ 3-Phospho-D-glycerate | cytosol | 5.4.2.1, 5.4.2.11, 5.4.2.12 | k141_20_61 or k141_58_115 | -
1,4-alpha-glucan branching enzyme (glycogen -> bglycogen) | Glycogen C6H10O5 → Branching glycogen | cytosol | 2.4.1.18 | k141_25_26 or k141_63_23 | -
Glycogen debranching enzyme (bglycogen -> glycogen) | Branching glycogen → Glycogen C6H10O5 | cytosol | 2.4.1.18 | k141_36_235 | -